Glycine, serine and threonine metabolism in an organism or community that the file does not name
Subsystem of iNovo_engineered_2022 (GLBRC/iNovo), a genome-scale metabolic model of an organism or community that the file does not name. It holds 18 reactions and 20 genes.
The model file names no subsystems; reactions are grouped by the subsystem or pathway that their identifiers have in BiGG, VMH, KEGG or MetaCyc, so a group may be only a fragment of its pathway.

- ATP + L-Aspartate -> ADP + 4-Phospho-L-aspartate in the cytosol. ATP:L-aspartate 4-phosphotransferase, encoded by SARO_RS16780.
- 4-Phospho-L-aspartate + NADPH + H+ -> L-Aspartate 4-semialdehyde + Orthophosphate + NADP+ in the cytosol. L-Aspartate-4-semialdehyde:NADP+ oxidoreductase, encoded by SARO_RS07070.
- Homoserine + NAD+ <-> L-Aspartate 4-semialdehyde + NADH + H+ in the cytosol. L-Homoserine:NAD+ oxidoreductase, encoded by SARO_RS00095.
- O-Phospho-L-serine + H2O -> Serine + Orthophosphate in the cytosol. O-phospho-L-serine phosphohydrolase, encoded by SARO_RS11365.
- Serine <-> Pyruvate + Ammonia in the cytosol. L-serine ammonia-lyase, encoded by SARO_RS05490.
- 5,10-Methylenetetrahydrofolate + Glycine + H2O <-> Tetrahydrofolate + Serine in the cytosol. 5,10-Methylenetetrahydrofolate:glycine hydroxymethyltransferase, encoded by SARO_RS11270.
- CDP-diacylglycerol + Serine -> CMP + Phosphatidylserine in the cytosol. CDP-diacylglycerol:L-serine 3-phosphatidyltransferase, encoded by SARO_RS06855.
- Serine + Indoleglycerol phosphate <-> Tryptophan + D-Glyceraldehyde 3-phosphate + H2O in the cytosol. L-serine hydro-lyase [adding 1-C-(indol-3-yl)glycerol 3-phosphate, encoded by SARO_RS06510 or SARO_RS06515.
- S-Aminomethyldihydrolipoylprotein + Tetrahydrofolate -> Dihydrolipoylprotein + 5,10-Methylenetetrahydrofolate + Ammonia in the cytosol. S-aminomethyldihydrolipoylprotein:(6S)-tetrahydrofolate aminomethyltransferase, encoded by SARO_RS09260.
- Dihydrolipoylprotein + NAD+ -> Lipoylprotein + NADH + H+ in the cytosol. dihydrolipoylprotein:NAD+ oxidoreductase, encoded by SARO_RS05875 or SARO_RS09755.
- Glycine + Lipoylprotein -> S-Aminomethyldihydrolipoylprotein + CO2 in the cytosol. glycine:lipoylprotein oxidoreductase, encoded by SARO_RS09270 and SARO_RS09275.
- 3-Phospho-D-glycerate + NAD+ <-> 3-Phosphonooxypyruvate + NADH + H+ in the cytosol. 3-Phospho-D-glycerate:NAD+ 2-oxidoreductase, encoded by SARO_RS13605.
- O-Phospho-L-serine + 2-Oxoglutarate <-> 3-Phosphonooxypyruvate + L-glutamate in the cytosol. 3-Phosphoserine:2-oxoglutarate aminotransferase, encoded by SARO_RS13600.
- ATP + Homoserine -> ADP + O-Phospho-L-homoserine in the cytosol. ATP:L-homoserine O-phosphotransferase, encoded by SARO_RS05420.
- O-Phospho-L-homoserine + H2O -> Threonine + Orthophosphate in the cytosol. O-phospho-L-homoserine phosphate-lyase, encoded by SARO_RS04600.
- Threonine <-> Glycine + Acetaldehyde in the cytosol. L-threonine acetaldehyde-lyase, encoded by SARO_RS16590.
- Succinyl-CoA + Glycine -> 5-Aminolevulinate + CoA + CO2 in the cytosol. succinyl-CoA:glycine C-succinyltransferase (decarboxylating), encoded by SARO_RS08995.
- Threonine -> alpha-ketobutyrate + Ammonia in the cytosol. L-threonine ammonia-lyase, encoded by SARO_RS05490.